One subsystem of EMBL GEMs Clostridium innocuum 2959, a genome-scale metabolic model of Clostridium innocuum 2959: 49 reactions and 25 genes.
The model file names no subsystems; reactions are grouped by the subsystem or pathway that their identifiers have in BiGG, VMH, KEGG or MetaCyc, so a group may be only a fragment of its pathway.

1. 1,2 diacylglycerol transport via flipping (periplasm to cytoplasm, n-C14:0)
   1,2-Diacyl-sn-glycerol (ditetradecanoyl, n-C14:0) [periplasm] => 1,2-Diacyl-sn-glycerol (ditetradecanoyl, n-C14:0) [cytosol]

2. 1,2 diacylglycerol transport via flipping (periplasm to cytoplasm, n-C16:0)
   1,2-Diacyl-sn-glycerol (dihexadecanoyl, n-C16:0) [periplasm] => 1,2-Diacyl-sn-glycerol (dihexadecanoyl, n-C16:0) [cytosol]

3. 1,2 diacylglycerol transport via flipping (periplasm to cytoplasm, n-C16:1)
   1,2-Diacyl-sn-glycerol (dihexadec-9-enoyl, n-C16:1) [periplasm] => 1,2-Diacyl-sn-glycerol (dihexadec-9-enoyl, n-C16:1) [cytosol]

4. 2-Acyl-sn-glycero-3-phosphatidate (n-C14:0) transporter via facilitated diffusion (periplasm)
   2-tetradecanoyl-sn-glycerol 3-phosphate [periplasm] => 2-tetradecanoyl-sn-glycerol 3-phosphate [cytosol]

5. 2-Acyl-sn-glycero-3-phosphatidate (n-C16:0) transporter via facilitated diffusion (periplasm)
   2-hexadecanoyl-sn-glycerol 3-phosphate [periplasm] => 2-hexadecanoyl-sn-glycerol 3-phosphate [cytosol]

6. 2-Acyl-sn-glycero-3-phosphoethanolamine (n-C14:0) transporter via facilitated diffusion (periplasm)
   2-Acyl-sn-glycero-3-phosphoethanolamine (n-C14:0) [periplasm] => 2-Acyl-sn-glycero-3-phosphoethanolamine (n-C14:0) [cytosol]

7. 2-Acyl-sn-glycero-3-phosphoethanolamine (n-C16:0) transporter via facilitated diffusion (periplasm)
   2-Acyl-sn-glycero-3-phosphoethanolamine (n-C16:0) [periplasm] => 2-Acyl-sn-glycero-3-phosphoethanolamine (n-C16:0) [cytosol]

8. 2-Acyl-sn-glycero-3-phosphoglycerol (n-C14:0) transporter via facilitated diffusion (periplasm)
   2-Acyl-sn-glycero-3-phosphoglycerol (n-C14:0) [periplasm] => 2-Acyl-sn-glycero-3-phosphoglycerol (n-C14:0) [cytosol]

9. 2-Acyl-sn-glycero-3-phosphoglycerol (n-C16:0) transporter via facilitated diffusion (periplasm)
   2-Acyl-sn-glycero-3-phosphoglycerol (n-C16:0) [periplasm] => 2-Acyl-sn-glycero-3-phosphoglycerol (n-C16:0) [cytosol]

10. 4 hydroxyphenylacetate transport in via proton symport periplasm
   H+ [periplasm] + 4-Hydroxyphenylacetate [periplasm] => H+ [cytosol] + 4-Hydroxyphenylacetate [cytosol]
   Genes: WP_002606977.1

11. N-Acetyl-D-glucosamine transport via PEP:Pyr PTS  (periplasm)
   Phosphoenolpyruvate [cytosol] + N-Acetyl-D-glucosamine [periplasm] => N-Acetyl-D-glucosamine 6-phosphate [cytosol] + Pyruvate [cytosol]
   Genes: WP_002606715.1 and WP_002607376.1

12. D-alanyl-D-alanine (DalaDala) transport via ABC system (periplasm)
   ATP [cytosol] + H2O [cytosol] + D-Alanyl-D-alanine [periplasm] => ADP [cytosol] + D-Alanyl-D-alanine [cytosol] + H+ [cytosol] + Phosphate [cytosol]

13. L-arabinose transport via proton antiport (periplasm)
   L-Arabinose [cytosol] + H+ [periplasm] => H+ [cytosol] + L-Arabinose [periplasm]
   Genes: WP_002607565.1

14. L-arginine transport via ABC system (periplasm), EC 3.6.3.21
   ATP [cytosol] + H2O [cytosol] + L-Arginine [periplasm] => ADP [cytosol] + L-Arginine [cytosol] + H+ [cytosol] + Phosphate [cytosol]
   Genes: WP_002605835.1 and WP_002610107.1

15. L-ascorbate transport via PEP:Pyr PTS (periplasm)
   Phosphoenolpyruvate [cytosol] + L-Ascorbate [periplasm] => L-ascorbate-6-phosphate [cytosol] + Pyruvate [cytosol]

16. Calcium transport via ABC system (periplasm), EC 3.6.3.8
   ATP [cytosol] + H2O [cytosol] + Calcium [periplasm] => ADP [cytosol] + Calcium [cytosol] + H+ [cytosol] + Phosphate [cytosol]
   Genes: WP_002609202.1

17. Cellobiose transport via PEPPyr PTS
   Phosphoenolpyruvate [cytosol] + Cellobiose [extracellular space] => Pyruvate [cytosol] + 6pgg c [cytosol]
   Genes: (WP_002606045.1 and WP_002607071.1 and WP_002608083.1) or (WP_002606045.1 and WP_002607071.1 and WP_002607633.1 and WP_002607635.1 and WP_002608083.1) or (WP_002606045.1 and WP_002607071.1 and WP_002607635.1 and WP_002608083.1 and WP_002608219.1)

18. L-carnitine outward transport (H+ antiport)
   L-Carnitine [periplasm] + H+ [periplasm] <=> L-Carnitine [cytosol] + H+ [cytosol]

19. D-arabinose transport via proton antiport (periplasm)
   H+ [periplasm] + D Arabinose [cytosol] => H+ [cytosol] + D Arabinose [periplasm]
   Genes: WP_002606011.1 or WP_002607565.1

20. Fumarate transport via proton symport (3 H) (periplasm)
   Fumarate [periplasm] + 3 H+ [periplasm] => Fumarate [cytosol] + 3 H+ [cytosol]
   Genes: WP_002606010.1

21. Succinate:fumarate antiporter (periplasm)
   Succinate [cytosol] + Fumarate [periplasm] <=> Fumarate [cytosol] + Succinate [periplasm]
   Genes: WP_002606010.1

22. L-galactonate transport via proton symport (periplasm)
   L-Galactonate [periplasm] + H+ [periplasm] => L-Galactonate [cytosol] + H+ [cytosol]

23. D-glucose transport via PEP:Pyr PTS (periplasm)
   Phosphoenolpyruvate [cytosol] + D-Glucose [periplasm] => D-Glucose 6-phosphate [cytosol] + Pyruvate [cytosol]
   Genes: (WP_002607376.1 and WP_002607508.1) or (WP_002607376.1 and WP_002610536.1 and WP_002610537.1 and WP_002610539.1)

24. Glycerol transport via channel (periplasm)
   Glycerol [cytosol] <=> Glycerol [periplasm]
   Genes: none (spontaneous)

25. Guanine transport in via proton symport (periplasm)
   Guanine [periplasm] + H+ [periplasm] => Guanine [cytosol] + H+ [cytosol]
   Genes: WP_002605960.1

26. H2O transport via diffusion (periplasm)
   H2O [periplasm] <=> H2O [cytosol]
   Genes: none (spontaneous)

27. L-histidine transport via ABC system (periplasm), EC 3.6.3.21
   ATP [cytosol] + H2O [cytosol] + L-Histidine [periplasm] => ADP [cytosol] + H+ [cytosol] + L-Histidine [cytosol] + Phosphate [cytosol]
   Genes: WP_002605835.1 and WP_002610107.1

28. L-histidine reversible transport via proton symport (periplasm)
   H+ [periplasm] + L-Histidine [periplasm] <=> H+ [cytosol] + L-Histidine [cytosol]

29. Hypoxanthine transport in via proton symport (periplasm)
   H+ [periplasm] + Hypoxanthine [periplasm] => H+ [cytosol] + Hypoxanthine [cytosol]
   Genes: WP_002605960.1

30. L-lysine transport via ABC system (periplasm), EC 3.6.3.21
   ATP [cytosol] + H2O [cytosol] + L-Lysine [periplasm] => ADP [cytosol] + H+ [cytosol] + L-Lysine [cytosol] + Phosphate [cytosol]
   Genes: WP_002605835.1 and WP_002610107.1

31. Phosphatidate transport via ABC system (n-C14:0, periplasm)
   ATP [cytosol] + H2O [cytosol] + 1,2-ditetradecanoyl-sn-glycerol 3-phosphate [cytosol] => ADP [cytosol] + H+ [cytosol] + Phosphate [cytosol] + 1,2-ditetradecanoyl-sn-glycerol 3-phosphate [periplasm]
   Genes: WP_002606727.1 or WP_002608760.1

32. Phosphatidate transport via ABC system (n-C16:0, periplasm)
   ATP [cytosol] + H2O [cytosol] + 1,2-dihexadecanoyl-sn-glycerol 3-phosphate [cytosol] => ADP [cytosol] + H+ [cytosol] + Phosphate [cytosol] + 1,2-dihexadecanoyl-sn-glycerol 3-phosphate [periplasm]
   Genes: WP_002606727.1 or WP_002608760.1

33. Phosphatidate transport via ABC system (n-C16:1, periplasm)
   ATP [cytosol] + H2O [cytosol] + 1,2-dihexadec-9-enoyl-sn-glycerol 3-phosphate [cytosol] => ADP [cytosol] + H+ [cytosol] + Phosphate [cytosol] + 1,2-dihexadec-9-enoyl-sn-glycerol 3-phosphate [periplasm]
   Genes: WP_002606727.1 or WP_002608760.1

34. Phosphatidylethanolamine transport via ABC system (n-C12:0, periplasm)
   ATP [cytosol] + H2O [cytosol] + Phosphatidylethanolamine (didodecanoyl, n-C12:0) [cytosol] => ADP [cytosol] + H+ [cytosol] + Phosphate [cytosol] + Phosphatidylethanolamine (didodecanoyl, n-C12:0) [periplasm]
   Genes: WP_002606727.1 or WP_002607146.1 or WP_002608760.1

35. Phosphatidylethanolamine transport via ABC system (n-C14:0, periplasm)
   ATP [cytosol] + H2O [cytosol] + Phosphatidylethanolamine (ditetradecanoyl, n-C14:0) [cytosol] => ADP [cytosol] + H+ [cytosol] + Phosphate [cytosol] + Phosphatidylethanolamine (ditetradecanoyl, n-C14:0) [periplasm]
   Genes: WP_002606727.1 or WP_002608760.1

36. Phosphatidylethanolamine transport via ABC system (n-C16:0, periplasm)
   ATP [cytosol] + H2O [cytosol] + Phosphatidylethanolamine (dihexadecanoyl, n-C16:0) [cytosol] => ADP [cytosol] + H+ [cytosol] + Phosphate [cytosol] + Phosphatidylethanolamine (dihexadecanoyl, n-C16:0) [periplasm]
   Genes: WP_002606727.1 or WP_002607146.1 or WP_002608760.1

37. Phosphatidylethanolamine transport via ABC system (n-C18:0, periplasm)
   ATP [cytosol] + H2O [cytosol] + Phosphatidylethanolamine (dioctadecanoyl, n-C18:0) [cytosol] => ADP [cytosol] + H+ [cytosol] + Phosphate [cytosol] + Phosphatidylethanolamine (dioctadecanoyl, n-C18:0) [periplasm]
   Genes: WP_002606727.1 or WP_002607146.1 or WP_002608760.1

38. Phosphatidylethanolamine transport via ABC system (n-C18:1, periplasm)
   ATP [cytosol] + H2O [cytosol] + Phosphatidylethanolamine (dioctadec-11-enoyl, n-C18:1) [cytosol] => ADP [cytosol] + H+ [cytosol] + Phosphate [cytosol] + Phosphatidylethanolamine (dioctadec-11-enoyl, n-C18:1) [periplasm]
   Genes: WP_002606727.1 or WP_002607146.1 or WP_002608760.1

39. Phosphatidylglycerol transport via ABC system (n-C14:0, periplasm)
   ATP [cytosol] + H2O [cytosol] + Phosphatidylglycerol (ditetradecanoyl, n-C14:0) [cytosol] => ADP [cytosol] + H+ [cytosol] + Phosphate [cytosol] + Phosphatidylglycerol (ditetradecanoyl, n-C14:0) [periplasm]
   Genes: WP_002606727.1 or WP_002608760.1

40. Phosphatidylglycerol transport via ABC system (n-C16:0, periplasm)
   ATP [cytosol] + H2O [cytosol] + Phosphatidylglycerol (dihexadecanoyl, n-C16:0) [cytosol] => ADP [cytosol] + H+ [cytosol] + Phosphate [cytosol] + Phosphatidylglycerol (dihexadecanoyl, n-C16:0) [periplasm]
   Genes: WP_002606727.1 or WP_002608760.1

41. Phosphatidylglycerol transport via ABC system (n-C16:1, periplasm)
   ATP [cytosol] + H2O [cytosol] + Phosphatidylglycerol (dihexadec-9-enoyl, n-C16:1) [cytosol] => ADP [cytosol] + H+ [cytosol] + Phosphate [cytosol] + Phosphatidylglycerol (dihexadec-9-enoyl, n-C16:1) [periplasm]
   Genes: WP_002606727.1 or WP_002608760.1

42. Phosphatidylglycerophosphate transport via ABC system (n-C14:0, periplasm)
   ATP [cytosol] + H2O [cytosol] + Phosphatidylglycerophosphate (ditetradecanoyl, n-C14:0) [cytosol] => ADP [cytosol] + H+ [cytosol] + Phosphate [cytosol] + Phosphatidylglycerophosphate (ditetradecanoyl, n-C14:0) [periplasm]
   Genes: WP_002606727.1 or WP_002608760.1

43. Phosphatidylglycerophosphate transport via ABC system (n-C16:0, periplasm)
   ATP [cytosol] + H2O [cytosol] + Phosphatidylglycerophosphate (dihexadecanoyl, n-C16:0) [cytosol] => ADP [cytosol] + H+ [cytosol] + Phosphate [cytosol] + Phosphatidylglycerophosphate (dihexadecanoyl, n-C16:0) [periplasm]
   Genes: WP_002606727.1 or WP_002607146.1 or WP_002608760.1

44. Putrescine transport via ABC system (periplasm), EC 3.6.3.31
   ATP [cytosol] + H2O [cytosol] + Putrescine [periplasm] => ADP [cytosol] + H+ [cytosol] + Phosphate [cytosol] + Putrescine [cytosol]
   Genes: WP_002608370.1

45. Trehalose transport via PEP:Pyr PTS (periplasm), EC 2.7.1.69
   Phosphoenolpyruvate [cytosol] + Trehalose [periplasm] => Pyruvate [cytosol] + Alpha,alpha'-Trehalose 6-phosphate [cytosol]
   Genes: WP_002606814.1 and WP_002607376.1 and WP_002607508.1

46. Lactose transport via proton aniport (periplasm)
   Lactose [cytosol] + H+ [periplasm] => H+ [cytosol] + Lactose [periplasm]
   Genes: WP_002607565.1

47. Lactose transport via proton symport (periplasm)
   H+ [periplasm] + Lactose [periplasm] <=> H+ [cytosol] + Lactose [cytosol]

48. Melibiose transport in via symport (periplasm)
   H+ [periplasm] + Melibiose [periplasm] => H+ [cytosol] + Melibiose [cytosol]

49. Melibiose transport in via antiport (periplasm)
   Melibiose [cytosol] + H+ [periplasm] => H+ [cytosol] + Melibiose [periplasm]
   Genes: WP_002607565.1

Subsystem: Transport, Inner Membrane